gapfilled_cpd15432_c0 (C-CoMP-STC/GEM-mit1002): Valine, leucine and isoleucine degradation
Organism: an organism or community that the file does not name
23 reactions and 19 genes.
The model file names no subsystems; reactions are grouped by the subsystem or pathway that their identifiers have in BiGG, VMH, KEGG or MetaCyc, so a group may be only a fragment of its pathway.

1. (2S,3S)-3-hydroxy-2-methylbutanoyl-CoA:NAD+ oxidoreductase (rxn02933_c0), EC 1.1.1.178, 1.1.1.35
   NAD + 2-methyl-3-hydroxy-butyryl-CoA <=> NADH + H+ + 2-Methylacetoacetyl-CoA  (cytosol)
   Genes: 1681 or 1248 or 555

2. acetyl-CoA:propanoyl-CoA 2-C-acetyltransferase (rxn00676_c0), EC 2.3.1.16, 2.3.1.9
   Acetyl-CoA + Propionyl-CoA <=> CoA + 2-Methylacetoacetyl-CoA  (cytosol)
   Genes: 1682 or 554 or 1247

3. 2-methylpropanoyl-CoA:enzyme N6-(dihydrolipoyl)lysine S-(2-methylpropanoyl)transferase (rxn01925_c0), EC 2.3.1.168
   Dihydrolipoamide + Isobutyryl-CoA <=> CoA + S-(2-Methylpropionyl)-dihydrolipoamide  (cytosol)
   Genes: 1935

4. rxn07431 (rxn07431_c0), EC 1.2.4.4
   Lipoamide + 2-Methyl-1-hydroxypropyl-TPP <=> TPP + S-(2-Methylpropionyl)-dihydrolipoamide  (cytosol)
   Genes: 1934 and 1933

5. rxn07434 (rxn07434_c0), EC 1.2.4.4
   TPP + H+ + 3MOP => CO2 + 2-Methyl-1-hydroxybutyl-TPP  (cytosol)
   Genes: 1934 and 1933

6. rxn07435 (rxn07435_c0), EC 1.2.4.4
   Lipoamide + 2-Methyl-1-hydroxybutyl-TPP <=> TPP + S-(2-Methylbutanoyl)-dihydrolipoamide-E  (cytosol)
   Genes: 1934 and 1933

7. rxn07433 (rxn07433_c0), EC 1.2.4.4
   Lipoamide + 3-Methyl-1-hydroxybutyl-TPP <=> TPP + S-(3-Methylbutanoyl)-dihydrolipoamide-E  (cytosol)
   Genes: 1934 and 1933

8. rxn07430 (rxn07430_c0), EC 1.2.4.4
   TPP + H+ + 3-Methyl-2-oxobutanoate => CO2 + 2-Methyl-1-hydroxypropyl-TPP  (cytosol)
   Genes: 1934 and 1933

9. rxn07432 (rxn07432_c0), EC 1.2.4.4
   TPP + H+ + 4MOP => CO2 + 3-Methyl-1-hydroxybutyl-TPP  (cytosol)
   Genes: 1934 and 1933

10. 3-methylbutanoyl-CoA:enzyme N6-(dihydrolipoyl)lysine S-(3-methylbutanoyl)transferase (rxn06586_c0), EC 2.3.1.168
   Dihydrolipoamide + Isovaleryl-CoA <=> CoA + S-(3-Methylbutanoyl)-dihydrolipoamide-E  (cytosol)
   Genes: 1935

11. (S)-2-methylbutanoyl-CoA:enzyme N6-(dihydrolipoyl)lysine S-(2-methylbutanoyl)transferase (rxn06335_c0), EC 2.3.1.168
   Dihydrolipoamide + 2-Methylbutyryl-CoA <=> CoA + S-(2-Methylbutanoyl)-dihydrolipoamide-E  (cytosol)
   Genes: 1935

12. (S)-3-Hydroxy-3-methylglutaryl-CoA hydro-lyase (trans-3-methylglutaconyl-CoA-forming) (rxn01504_c0), EC 4.2.1.18
   HMG-CoA <=> H2O + 3-Methylglutaconyl-CoA  (cytosol)
   Genes: 1603

13. L-Isoleucine:2-oxoglutarate aminotransferase (rxn01575_c0), EC 2.6.1.42
   2-Oxoglutarate + L-Isoleucine <=> L-Glutamate + 3MOP  (cytosol)
   Genes: 359

14. L-Valine:2-oxoglutarate aminotransferase (rxn00903_c0), EC 2.6.1.42, 2.6.1.6
   2-Oxoglutarate + L-Valine <=> L-Glutamate + 3-Methyl-2-oxobutanoate  (cytosol)
   Genes: 359

15. L-Leucine:2-oxoglutarate aminotransferase (rxn00806_c0), EC 2.6.1.42, 2.6.1.6, 2.6.1.67
   2-Oxoglutarate + L-Leucine <=> L-Glutamate + 4MOP  (cytosol)
   Genes: 359

16. L-leucine:NAD+ oxidoreductase(deaminating) (rxn00804_c0), EC 1.4.1.9
   H2O + NAD + L-Leucine <=> NADH + NH3 + H+ + 4MOP  (cytosol)
   Genes: 1120

17. L-Valine:NAD+ oxidoreductase(deaminating) (rxn01045_c0), EC 1.4.1.-, 1.4.1.23, 1.4.1.9
   H2O + NAD + L-Valine <=> NADH + NH3 + H+ + 3-Methyl-2-oxobutanoate  (cytosol)
   Genes: 1120

18. (S)-3-Hydroxyisobutyryl-CoA hydro-lyase (rxn02949_c0), EC 4.2.1.17
   H2O + Methacrylyl-CoA <=> (S)-3-Hydroxyisobutyryl-CoA  (cytosol)
   Genes: 1273 or 555 or 2174 or 1681 or 1248 or 2481

19. (S)-3-Hydroxyisobutyryl-CoA hydrolase (rxn03433_c0), EC 3.1.2.4
   H2O + (S)-3-Hydroxyisobutyryl-CoA => CoA + H+ + 3-Hydroxyisobutyrate  (cytosol)
   Genes: 1900

20. (2S,3S)-3-Hydroxy-2-methylbutanoyl-CoA hydro-liase (rxn02934_c0), EC 4.2.1.17
   2-methyl-3-hydroxy-butyryl-CoA <=> H2O + Tiglyl-CoA  (cytosol)
   Genes: 1273 or 555 or 2174 or 1681 or 1248 or 2481

21. 3-Methylbutanoyl-CoA:(acceptor) 2,3-oxidoreductase (rxn02866_c0), EC 1.3.8.4, 1.3.99.10, 1.3.99.3
   FADH2 + Dimethylacryloyl-CoA => FAD + H+ + Isovaleryl-CoA  (cytosol)
   Genes: 1605

22. 3-Methylcrotonoyl-CoA:carbon-dioxide ligase (ADP-forming) (rxn02889_c0), EC 6.4.1.4
   ATP + H2CO3 + Dimethylacryloyl-CoA => ADP + Phosphate + H+ + 3-Methylglutaconyl-CoA  (cytosol)
   Genes: 1604 or 1602

23. Propanoyl-CoA:carbon-dioxide ligase (ADP-forming) (rxn01355_c0), EC 6.4.1.3
   ATP + Propionyl-CoA + H2CO3 => ADP + Phosphate + H+ + D-methylmalonyl-CoA  (cytosol)